# Biosynthesis of amino acids - Guillardia theta
KEGG pathway gtt01230
Organism: Guillardia theta (Eukaryotes > Protists > other Eukaryota > Cryptomonads)
The steps and any description are KEGG's general ones. This genome's genes are matched to them by orthology.
Class: Pathway map

## Shikimate pathway, phosphoenolpyruvate + erythrose-4P => chorismate (module M00022, complete in this genome)
1) Phosphoenolpyruvate + D-Erythrose 4-phosphate => 2-Dehydro-3-deoxy-D-arabino-heptonate 7-phosphate. Phosphoenolpyruvate + D-Erythrose 4-phosphate + H2O <=> 2-Dehydro-3-deoxy-D-arabino-heptonate 7-phosphate + Orthophosphate (R01826, EC 2.5.1.54). Catalysed by 3-deoxy-7-phosphoheptulonate synthase: GUITHDRAFT_152133, GUITHDRAFT_158450.
2) 2-Dehydro-3-deoxy-D-arabino-heptonate 7-phosphate => 3-Dehydroquinate. 2-Dehydro-3-deoxy-D-arabino-heptonate 7-phosphate <=> 3-Dehydroquinate + Orthophosphate (R03083, EC 4.2.3.4). Catalysed by pentafunctional AROM polypeptide: GUITHDRAFT_67756.
3) 3-Dehydroquinate => 3-Dehydroshikimate. 3-Dehydroquinate <=> 3-Dehydroshikimate + H2O (R03084, EC 4.2.1.10). Catalysed by pentafunctional AROM polypeptide: GUITHDRAFT_67756.
4) 3-Dehydroshikimate => Shikimate. Shikimate + NADP+ <=> 3-Dehydroshikimate + NADPH + H+ (R02413, EC 1.1.1.25). Catalysed by pentafunctional AROM polypeptide: GUITHDRAFT_67756.
5) Shikimate => Shikimate 3-phosphate. ATP + Shikimate <=> ADP + Shikimate 3-phosphate (R02412, EC 2.7.1.71). Catalysed by shikimate kinase: GUITHDRAFT_137405; pentafunctional AROM polypeptide: GUITHDRAFT_67756.
6) Shikimate 3-phosphate => 5-O-(1-Carboxyvinyl)-3-phosphoshikimate. Phosphoenolpyruvate + Shikimate 3-phosphate <=> Orthophosphate + 5-O-(1-Carboxyvinyl)-3-phosphoshikimate (R03460, EC 2.5.1.19). Catalysed by pentafunctional AROM polypeptide: GUITHDRAFT_67756.
7) 5-O-(1-Carboxyvinyl)-3-phosphoshikimate => Chorismate. 5-O-(1-Carboxyvinyl)-3-phosphoshikimate <=> Chorismate + Orthophosphate (R01714, EC 4.2.3.5). Catalysed by chorismate synthase: GUITHDRAFT_159582.

## Glycolysis, core module involving three-carbon compounds (module M00002, complete in this genome)
1) Glycerone phosphate <=> D-Glyceraldehyde 3-phosphate. D-Glyceraldehyde 3-phosphate <=> Glycerone phosphate (R01015, EC 5.3.1.1). Catalysed by triosephosphate isomerase (TIM): GUITHDRAFT_151608.
2) D-Glyceraldehyde 3-phosphate <=> 3-Phospho-D-glyceroyl phosphate. D-Glyceraldehyde 3-phosphate + Orthophosphate + NAD+ <=> 3-Phospho-D-glyceroyl phosphate + NADH + H+ (R01061, EC 1.2.1.12). Catalysed by glyceraldehyde 3-phosphate dehydrogenase (phosphorylating): GUITHDRAFT_150723, GUITHDRAFT_152165, GUITHDRAFT_158520, GAPDH (GUITHDRAFT_179583).
3) 3-Phospho-D-glyceroyl phosphate <=> 3-Phospho-D-glycerate. ATP + 3-Phospho-D-glycerate <=> ADP + 3-Phospho-D-glyceroyl phosphate (R01512, EC 2.7.2.3). Catalysed by phosphoglycerate kinase: GUITHDRAFT_149840, GUITHDRAFT_166203, GUITHDRAFT_80135, GUITHDRAFT_91943.
4) 3-Phospho-D-glycerate <=> 2-Phospho-D-glycerate. 2-Phospho-D-glycerate <=> 3-Phospho-D-glycerate (R01518, EC 5.4.2.11). Catalysed by 2,3-bisphosphoglycerate-dependent phosphoglycerate mutase: GUITHDRAFT_131584, GUITHDRAFT_63186, GUITHDRAFT_82781, GUITHDRAFT_89315.
5) 2-Phospho-D-glycerate <=> Phosphoenolpyruvate. 2-Phospho-D-glycerate <=> Phosphoenolpyruvate + H2O (R00658, EC 4.2.1.11). Catalysed by enolase 1/2/3: GUITHDRAFT_82684, GUITHDRAFT_86064.
6) Phosphoenolpyruvate => Pyruvate. ATP + Pyruvate <=> ADP + Phosphoenolpyruvate (R00200, EC 2.7.1.40). Catalysed by pyruvate kinase: GUITHDRAFT_101689, GUITHDRAFT_98395.

## Pentose phosphate pathway, non-oxidative phase, fructose-6P => ribose-5P (module M00007, complete in this genome)
1) D-Fructose 6-phosphate + D-Glyceraldehyde 3-phosphate <=> D-Erythrose 4-phosphate + D-Xylulose 5-phosphate (R01067, EC 2.2.1.1). Catalysed by transketolase: GUITHDRAFT_64148, GUITHDRAFT_67657.
2) D-Erythrose 4-phosphate + D-Fructose 6-phosphate <=> Sedoheptulose 7-phosphate + D-Glyceraldehyde 3-phosphate. Sedoheptulose 7-phosphate + D-Glyceraldehyde 3-phosphate <=> D-Erythrose 4-phosphate + D-Fructose 6-phosphate (R08575, EC 2.2.1.2). Catalysed by transaldolase: GUITHDRAFT_114664, GUITHDRAFT_77986, GUITHDRAFT_78789.
3) Sedoheptulose 7-phosphate + D-Glyceraldehyde 3-phosphate <=> D-Ribose 5-phosphate + D-Xylulose 5-phosphate (R01641, EC 2.2.1.1). Catalysed by transketolase: GUITHDRAFT_64148, GUITHDRAFT_67657.
4) D-Xylulose 5-phosphate <=> D-Ribulose 5-phosphate. D-Ribulose 5-phosphate <=> D-Xylulose 5-phosphate (R01529, EC 5.1.3.1). Catalysed by ribulose-phosphate 3-epimerase: GUITHDRAFT_71207.
5) D-Ribulose 5-phosphate <=> D-Ribose 5-phosphate. D-Ribose 5-phosphate <=> D-Ribulose 5-phosphate (R01056, EC 5.3.1.6). Catalysed by ribose 5-phosphate isomerase A: GUITHDRAFT_103308, GUITHDRAFT_62862.

## Proline biosynthesis, glutamate => proline (module M00015, complete in this genome)
1) L-Glutamate => L-Glutamyl 5-phosphate. ATP + L-Glutamate <=> ADP + L-Glutamyl 5-phosphate (R00239, EC 2.7.2.11). Catalysed by delta-1-pyrroline-5-carboxylate synthetase: GUITHDRAFT_87452.
2) L-Glutamyl 5-phosphate => L-Glutamate 5-semialdehyde. L-Glutamate 5-semialdehyde + Orthophosphate + NADP+ <=> L-Glutamyl 5-phosphate + NADPH + H+ (R03313, EC 1.2.1.41). Catalysed by glutamate-5-semialdehyde dehydrogenase: GUITHDRAFT_166393; delta-1-pyrroline-5-carboxylate synthetase: GUITHDRAFT_87452.
3) L-Glutamate 5-semialdehyde => (S)-1-Pyrroline-5-carboxylate. L-Glutamate 5-semialdehyde <=> (S)-1-Pyrroline-5-carboxylate + H2O (R03314). Non-enzymatic.
4) (S)-1-Pyrroline-5-carboxylate => L-Proline. L-Proline + NADP+ <=> (S)-1-Pyrroline-5-carboxylate + NADPH + H+ (R01251, EC 1.5.1.2). Catalysed by pyrroline-5-carboxylate reductase: GUITHDRAFT_155130.

## Cysteine biosynthesis, serine => cysteine (module M00021, complete in this genome)
1) L-Serine => O-Acetyl-L-serine. L-Serine + Acetyl-CoA <=> O-Acetyl-L-serine + CoA (R00586, EC 2.3.1.30). Catalysed by serine O-acetyltransferase: GUITHDRAFT_78986.
2) O-Acetyl-L-serine + Hydrogen sulfide => L-Cysteine. O-Acetyl-L-serine + Hydrogen sulfide <=> L-Cysteine + Acetate (R00897, EC 2.5.1.47). Catalysed by cysteine synthase: GUITHDRAFT_97915; O-acetylhomoserine/O-acetylserine sulfhydrylase: GUITHDRAFT_157598.

## Valine/isoleucine biosynthesis, pyruvate => valine / 2-oxobutanoate => isoleucine (module M00019, partly present)
1) Pyruvate => (S)-2-Acetolactate. Reaction R00226. No gene is listed for this step.
2) (S)-2-Acetolactate <=> 3-Hydroxy-3-methyl-2-oxobutanoic acid (R05071, EC 1.1.1.86). Catalysed by ketol-acid reductoisomerase: GUITHDRAFT_159488.
3) 3-Hydroxy-3-methyl-2-oxobutanoic acid => (R)-2,3-Dihydroxy-3-methylbutanoate. (R)-2,3-Dihydroxy-3-methylbutanoate + NADP+ <=> 3-Hydroxy-3-methyl-2-oxobutanoic acid + NADPH + H+ (R04440, EC 1.1.1.86). Catalysed by ketol-acid reductoisomerase: GUITHDRAFT_159488.
* Alternative to steps 2-3: (S)-2-Acetolactate => (R)-2,3-Dihydroxy-3-methylbutanoate. (R)-2,3-Dihydroxy-3-methylbutanoate + NADP+ <=> (S)-2-Acetolactate + NADPH + H+ (R04439, EC 1.1.1.86). Catalysed by ketol-acid reductoisomerase: GUITHDRAFT_159488.
4) (R)-2,3-Dihydroxy-3-methylbutanoate => 3-Methyl-2-oxobutanoic acid. (R)-2,3-Dihydroxy-3-methylbutanoate <=> 3-Methyl-2-oxobutanoic acid + H2O (R04441, EC 4.2.1.9). Catalysed by dihydroxy-acid dehydratase: GUITHDRAFT_157264, GUITHDRAFT_191975.
5) 3-Methyl-2-oxobutanoic acid <=> L-Valine. L-Valine + 2-Oxoglutarate <=> 3-Methyl-2-oxobutanoic acid + L-Glutamate (R01214, EC 2.6.1.42). Catalysed by branched-chain amino acid aminotransferase: GUITHDRAFT_159741, GUITHDRAFT_86282.
6) New starting compound: 2-Oxobutanoate => (S)-2-Aceto-2-hydroxybutanoate. Reaction R08648. No gene is listed for this step.
7) (S)-2-Aceto-2-hydroxybutanoate <=> (R)-3-Hydroxy-3-methyl-2-oxopentanoate (R05069, EC 1.1.1.86). Catalysed by ketol-acid reductoisomerase: GUITHDRAFT_159488.
8) (R)-3-Hydroxy-3-methyl-2-oxopentanoate => (R)-2,3-Dihydroxy-3-methylpentanoate. (R)-2,3-Dihydroxy-3-methylpentanoate + NADP+ <=> (R)-3-Hydroxy-3-methyl-2-oxopentanoate + NADPH + H+ (R05068, EC 1.1.1.86). Catalysed by ketol-acid reductoisomerase: GUITHDRAFT_159488.
9) (R)-2,3-Dihydroxy-3-methylpentanoate => (S)-3-Methyl-2-oxopentanoic acid. (R)-2,3-Dihydroxy-3-methylpentanoate <=> (S)-3-Methyl-2-oxopentanoic acid + H2O (R05070, EC 4.2.1.9). Catalysed by dihydroxy-acid dehydratase: GUITHDRAFT_157264, GUITHDRAFT_191975.
10) (S)-3-Methyl-2-oxopentanoic acid <=> L-Isoleucine. L-Isoleucine + 2-Oxoglutarate <=> (S)-3-Methyl-2-oxopentanoic acid + L-Glutamate (R02199, EC 2.6.1.42). Catalysed by branched-chain amino acid aminotransferase: GUITHDRAFT_159741, GUITHDRAFT_86282.

## Methionine biosynthesis, aspartate => homoserine => methionine (module M00017, partly present)
1) L-Aspartate => 4-Phospho-L-aspartate. ATP + L-Aspartate <=> ADP + 4-Phospho-L-aspartate (R00480, EC 2.7.2.4). Catalysed by bifunctional aspartokinase / homoserine dehydrogenase 1: GUITHDRAFT_81950.
2) 4-Phospho-L-aspartate => L-Aspartate 4-semialdehyde. Reaction R02291. No gene is listed for this step.
3) L-Aspartate 4-semialdehyde => L-Homoserine. L-Homoserine + NAD+ <=> L-Aspartate 4-semialdehyde + NADH + H+ (R01773, EC 1.1.1.3). Catalysed by homoserine dehydrogenase: GUITHDRAFT_95930; bifunctional aspartokinase / homoserine dehydrogenase 1: GUITHDRAFT_81950. Alternatively: L-Homoserine + NADP+ <=> L-Aspartate 4-semialdehyde + NADPH + H+ (R01775, EC 1.1.1.3). Catalysed by homoserine dehydrogenase: GUITHDRAFT_95930; bifunctional aspartokinase / homoserine dehydrogenase 1: GUITHDRAFT_81950.
4) L-Homoserine => O-Succinyl-L-homoserine. Reaction R01777. No gene is listed for this step.
5) O-Succinyl-L-homoserine => L-Cystathionine. Reaction R03260. No gene is listed for this step.
6) From the product of step 3: L-Homoserine => O-Phospho-L-homoserine. ATP + L-Homoserine <=> ADP + O-Phospho-L-homoserine (R01771, EC 2.7.1.39). Catalysed by homoserine kinase: GUITHDRAFT_165431.
7) O-Phospho-L-homoserine => L-Cystathionine. O-Phospho-L-homoserine + L-Cysteine <=> L-Cystathionine + Orthophosphate (R13363, EC 2.5.1.160). Catalysed by plant cystathionine gamma-synthase: GUITHDRAFT_159042.
8) L-Cystathionine => L-Homocysteine. L-Cystathionine + H2O <=> L-Homocysteine + Ammonia + Pyruvate (R01286, EC 4.4.1.13). Catalysed by cysteine-S-conjugate beta-lyase: GUITHDRAFT_114808, GUITHDRAFT_132564, GUITHDRAFT_157916.
9) L-Homocysteine => L-Methionine. 5-Methyltetrahydrofolate + L-Homocysteine <=> Tetrahydrofolate + L-Methionine (R00946, EC 2.1.1.13). Catalysed by 5-methyltetrahydrofolate--homocysteine methyltransferase: GUITHDRAFT_159764.

## Histidine biosynthesis, PRPP => histidine (module M00026, partly present)
1) 5-Phospho-alpha-D-ribose 1-diphosphate => 1-(5-Phospho-D-ribosyl)-ATP. 1-(5-Phospho-D-ribosyl)-ATP + Diphosphate <=> ATP + 5-Phospho-alpha-D-ribose 1-diphosphate (R01071, EC 2.4.2.17). Catalysed by ATP phosphoribosyltransferase: GUITHDRAFT_159337.
2) 1-(5-Phospho-D-ribosyl)-ATP => Phosphoribosyl-AMP. Reaction R04035. No gene is listed for this step.
3) Phosphoribosyl-AMP => 5-(5-Phospho-D-ribosylaminoformimino)-1-(5-phosphoribosyl)-imidazole-4-carboxamide. Reaction R04037. No gene is listed for this step.
4) 5-(5-Phospho-D-ribosylaminoformimino)-1-(5-phosphoribosyl)-imidazole-4-carboxamide <=> N-(5'-Phospho-D-1'-ribulosylformimino)-5-amino-1-(5''-phospho-D-ribosyl)-4-imidazolecarboxamide (R04640, EC 5.3.1.16). Catalysed by phosphoribosylformimino-5-aminoimidazole carboxamide ribotide isomerase: GUITHDRAFT_85755.
5) N-(5'-Phospho-D-1'-ribulosylformimino)-5-amino-1-(5''-phospho-D-ribosyl)-4-imidazolecarboxamide => D-erythro-1-(Imidazol-4-yl)glycerol 3-phosphate. N-(5'-Phospho-D-1'-ribulosylformimino)-5-amino-1-(5''-phospho-D-ribosyl)-4-imidazolecarboxamide + L-Glutamine <=> D-erythro-1-(Imidazol-4-yl)glycerol 3-phosphate + 1-(5'-Phosphoribosyl)-5-amino-4-imidazolecarboxamide + L-Glutamate (R04558, EC 4.3.2.10). Catalysed by imidazole glycerol-phosphate synthase: GUITHDRAFT_159622.
6) D-erythro-1-(Imidazol-4-yl)glycerol 3-phosphate => 3-(Imidazol-4-yl)-2-oxopropyl phosphate. D-erythro-1-(Imidazol-4-yl)glycerol 3-phosphate <=> 3-(Imidazol-4-yl)-2-oxopropyl phosphate + H2O (R03457, EC 4.2.1.19). Catalysed by imidazoleglycerol-phosphate dehydratase: GUITHDRAFT_156815.
7) 3-(Imidazol-4-yl)-2-oxopropyl phosphate => L-Histidinol phosphate. L-Histidinol phosphate + 2-Oxoglutarate <=> 3-(Imidazol-4-yl)-2-oxopropyl phosphate + L-Glutamate (R03243, EC 2.6.1.9). Catalysed by histidinol-phosphate aminotransferase: GUITHDRAFT_151027.
8) L-Histidinol phosphate => L-Histidinol. Reaction R03013. No gene is listed for this step.
9) L-Histidinol => L-Histidinal. Reaction R03012. No gene is listed for this step.
10) L-Histidinal => L-Histidine. Reaction R01163. No gene is listed for this step.

## Urea cycle (module M00029, partly present)
1) Ammonia => Carbamoyl phosphate. Reaction R00149. No gene is listed for this step.
2) Carbamoyl phosphate + L-Ornithine => L-Citrulline. Reaction R01398. No gene is listed for this step.
3) L-Citrulline + L-Aspartate => N-(L-Arginino)succinate. ATP + L-Citrulline + L-Aspartate <=> AMP + Diphosphate + N-(L-Arginino)succinate (R01954, EC 6.3.4.5). Catalysed by argininosuccinate synthase: GUITHDRAFT_68321.
4) N-(L-Arginino)succinate => L-Arginine + Fumarate. N-(L-Arginino)succinate <=> Fumarate + L-Arginine (R01086, EC 4.3.2.1). Catalysed by argininosuccinate lyase: GUITHDRAFT_68151.
5) L-Arginine => L-Ornithine + Urea. L-Arginine + H2O <=> L-Ornithine + Urea (R00551, EC 3.5.3.1). Catalysed by arginase: GUITHDRAFT_84137.

## Serine biosynthesis, glycerate-3P => serine (module M00020, partly present)
1) 3-Phospho-D-glycerate <=> 3-Phosphonooxypyruvate. Reaction R01513. No gene is listed for this step.
2) 3-Phosphonooxypyruvate <=> O-Phospho-L-serine. O-Phospho-L-serine + 2-Oxoglutarate <=> 3-Phosphonooxypyruvate + L-Glutamate (R04173, EC 2.6.1.52). Catalysed by phosphoserine aminotransferase: GUITHDRAFT_150452.
3) O-Phospho-L-serine => L-Serine. O-Phospho-L-serine + H2O <=> L-Serine + Orthophosphate (R00582, EC 3.1.3.3). Catalysed by phosphoserine phosphatase: GUITHDRAFT_100530.

## Formaldehyde assimilation, ribulose monophosphate pathway (module M00345, partly present)
1) D-Ribulose 5-phosphate + Formaldehyde <=> D-arabino-Hex-3-ulose 6-phosphate. Reaction R05338. No gene is listed for this step.
2) D-arabino-Hex-3-ulose 6-phosphate <=> D-Fructose 6-phosphate. Reaction R05339. No gene is listed for this step.
3) D-Fructose 6-phosphate <=> D-Fructose 1,6-bisphosphate. ATP + D-Fructose 6-phosphate <=> ADP + D-Fructose 1,6-bisphosphate (R00756, EC 2.7.1.11). Catalysed by 6-phosphofructokinase 1: GUITHDRAFT_100526, GUITHDRAFT_163159, GUITHDRAFT_84956.
4) D-Fructose 1,6-bisphosphate <=> D-Glyceraldehyde 3-phosphate. D-Fructose 1,6-bisphosphate <=> Glycerone phosphate + D-Glyceraldehyde 3-phosphate (R01068, EC 4.1.2.13). Catalysed by fructose-bisphosphate aldolase, class I: GUITHDRAFT_157146, GUITHDRAFT_159189, GUITHDRAFT_86602; fructose-bisphosphate aldolase, class II: GUITHDRAFT_149826, GUITHDRAFT_150286.

## Further reactions
* meso-2,6-Diaminoheptanedioate => L-Lysine. meso-2,6-Diaminoheptanedioate <=> L-Lysine + CO2 (R00451, EC 4.1.1.20). Catalysed by diaminopimelate decarboxylase: GUITHDRAFT_87175.
* N-Acetyl-L-citrulline => L-Citrulline. N-Acetyl-L-citrulline + H2O <=> Acetate + L-Citrulline (R09107, EC 3.5.1.16). Catalysed by acetylornithine deacetylase: GUITHDRAFT_92346.
* 2,3,4,5-Tetrahydrodipicolinate => LL-2,6-Diaminoheptanedioate. LL-2,6-Diaminoheptanedioate + 2-Oxoglutarate <=> 2,3,4,5-Tetrahydrodipicolinate + L-Glutamate + H2O (R07613, EC 2.6.1.83). Catalysed by LL-diaminopimelate aminotransferase: GUITHDRAFT_152780.
* L-Threonine => 2-Oxobutanoate. L-Threonine <=> 2-Oxobutanoate + Ammonia (R00996, EC 4.3.1.19). Catalysed by threonine dehydratase: GUITHDRAFT_157602, GUITHDRAFT_86078.
* L-Methionine => S-Adenosyl-L-methionine. Orthophosphate + Diphosphate + S-Adenosyl-L-methionine <=> ATP + L-Methionine + H2O (R00177, EC 2.5.1.6). Catalysed by S-adenosylmethionine synthetase: GUITHDRAFT_77190.
* Chorismate => Anthranilate. Chorismate + Ammonia <=> Anthranilate + Pyruvate + H2O (R00985, EC 4.1.3.27). Catalysed by anthranilate synthase component II: GUITHDRAFT_69099.
* Chorismate => Anthranilate. Chorismate + L-Glutamine <=> Anthranilate + Pyruvate + L-Glutamate (R00986, EC 4.1.3.27). Catalysed by anthranilate synthase component II: GUITHDRAFT_69099.
* Anthranilate => N-(5-Phospho-D-ribosyl)anthranilate. N-(5-Phospho-D-ribosyl)anthranilate + Diphosphate <=> Anthranilate + 5-Phospho-alpha-D-ribose 1-diphosphate (R01073, EC 2.4.2.18). Catalysed by anthranilate phosphoribosyltransferase: GUITHDRAFT_80385.
* 1-(2-Carboxyphenylamino)-1-deoxy-D-ribulose 5-phosphate => Indoleglycerol phosphate. 1-(2-Carboxyphenylamino)-1-deoxy-D-ribulose 5-phosphate <=> Indoleglycerol phosphate + CO2 + H2O (R03508, EC 4.1.1.48). Catalysed by indole-3-glycerol phosphate synthase: GUITHDRAFT_138558.
* Indoleglycerol phosphate => L-Tryptophan. L-Serine + Indoleglycerol phosphate <=> L-Tryptophan + D-Glyceraldehyde 3-phosphate + H2O (R02722, EC 4.2.1.20). Catalysed by tryptophan synthase: GUITHDRAFT_159960.
* N-Acetylornithine => L-Ornithine. N-Acetylornithine + H2O <=> Acetate + L-Ornithine (R00669, EC 3.5.1.16). Catalysed by acetylornithine deacetylase: GUITHDRAFT_92346.
* O-Phospho-L-homoserine => L-Threonine. O-Phospho-L-homoserine + H2O <=> L-Threonine + Orthophosphate (R01466, EC 4.2.3.1). Catalysed by threonine synthase: GUITHDRAFT_107221.
* Chorismate <=> Prephenate (R01715, EC 5.4.99.5). Catalysed by chorismate mutase: GUITHDRAFT_84151.
* Phenylpyruvate => L-Phenylalanine. L-Phenylalanine + 2-Oxoglutarate <=> Phenylpyruvate + L-Glutamate (R00694, EC 2.6.1.1, 2.6.1.9). Catalysed by aspartate aminotransferase, chloroplastic: GUITHDRAFT_83779; histidinol-phosphate aminotransferase: GUITHDRAFT_151027; aspartate aminotransferase, cytoplasmic: GUITHDRAFT_158574, GUITHDRAFT_64004; aspartate aminotransferase, mitochondrial: GUITHDRAFT_97799.
* 3-(4-Hydroxyphenyl)pyruvate => L-Tyrosine. L-Tyrosine + 2-Oxoglutarate <=> 3-(4-Hydroxyphenyl)pyruvate + L-Glutamate (R00734, EC 2.6.1.1, 2.6.1.9). Catalysed by aspartate aminotransferase, chloroplastic: GUITHDRAFT_83779; histidinol-phosphate aminotransferase: GUITHDRAFT_151027; aspartate aminotransferase, cytoplasmic: GUITHDRAFT_158574, GUITHDRAFT_64004; aspartate aminotransferase, mitochondrial: GUITHDRAFT_97799.
* Oxaloacetate + Acetyl-CoA => Citrate. Citrate + CoA <=> Acetyl-CoA + H2O + Oxaloacetate (R00351, EC 2.3.3.1). Catalysed by citrate synthase: GUITHDRAFT_87417.
* D-Ribose 5-phosphate => 5-Phospho-alpha-D-ribose 1-diphosphate. ATP + D-Ribose 5-phosphate <=> AMP + 5-Phospho-alpha-D-ribose 1-diphosphate (R01049, EC 2.7.6.1). Catalysed by ribose-phosphate pyrophosphokinase: GUITHDRAFT_148758, GUITHDRAFT_159143, GUITHDRAFT_165803.
* 3-Methyl-2-oxobutanoic acid => alpha-Isopropylmalate. alpha-Isopropylmalate + CoA <=> Acetyl-CoA + 3-Methyl-2-oxobutanoic acid + H2O (R01213, EC 2.3.3.13). Catalysed by 2-isopropylmalate synthase: LeuA (GUITHDRAFT_192467), GUITHDRAFT_64472, GUITHDRAFT_72331.
* alpha-Isopropylmalate => (2R,3S)-3-Isopropylmalate. (2R,3S)-3-Isopropylmalate <=> alpha-Isopropylmalate (R10170, EC 4.2.1.33). Catalysed by 3-isopropylmalate dehydratase: GUITHDRAFT_92507.
* L-Aspartate <=> Oxaloacetate. L-Aspartate + 2-Oxoglutarate <=> Oxaloacetate + L-Glutamate (R00355, EC 2.6.1.1). Catalysed by aspartate aminotransferase, chloroplastic: GUITHDRAFT_83779; aspartate aminotransferase, cytoplasmic: GUITHDRAFT_158574, GUITHDRAFT_64004; aspartate aminotransferase, mitochondrial: GUITHDRAFT_97799.
* L-Aspartate => L-Asparagine. ATP + L-Aspartate + L-Glutamine + H2O <=> AMP + Diphosphate + L-Asparagine + L-Glutamate (R00578, EC 6.3.5.4). Catalysed by asparagine synthase (glutamine-hydrolysing): GUITHDRAFT_101654, GUITHDRAFT_109305, GUITHDRAFT_119973.
* L-Glutamate => L-Glutamine. ATP + L-Glutamate + Ammonia <=> ADP + Orthophosphate + L-Glutamine (R00253, EC 6.3.1.2). Catalysed by glutamine synthetase: GUITHDRAFT_150835, GUITHDRAFT_68445, GUITHDRAFT_68506, GUITHDRAFT_71007, GUITHDRAFT_74029.
* L-Threonine <=> Glycine. L-Threonine <=> Glycine + Acetaldehyde (R00751, EC 4.1.2.48). Catalysed by threonine aldolase: GUITHDRAFT_100686.
* Glycine <=> L-Serine. 5,10-Methylenetetrahydrofolate + Glycine + H2O <=> Tetrahydrofolate + L-Serine (R00945, EC 2.1.2.1). Catalysed by glycine hydroxymethyltransferase: GUITHDRAFT_160011, GUITHDRAFT_95571.
* L-Serine => Pyruvate. L-Serine <=> Pyruvate + Ammonia (R00220, EC 4.3.1.19). Catalysed by threonine dehydratase: GUITHDRAFT_157602, GUITHDRAFT_86078.
* 2-Oxoglutarate <=> L-Glutamate. L-Alanine + 2-Oxoglutarate <=> Pyruvate + L-Glutamate (R00258, EC 2.6.1.2). Catalysed by alanine transaminase: GUITHDRAFT_103164, GUITHDRAFT_157749, GUITHDRAFT_159157, GUITHDRAFT_77426.
* (S)-1-Pyrroline-5-carboxylate => L-Proline. L-Proline + NAD+ <=> (S)-1-Pyrroline-5-carboxylate + NADH + H+ (R01248, EC 1.5.1.2). Catalysed by pyrroline-5-carboxylate reductase: GUITHDRAFT_155130.
* O-Phospho-L-serine => L-Cysteine. O-Phospho-L-serine + Hydrogen sulfide <=> L-Cysteine + Orthophosphate (R07274, EC 2.5.1.47). Catalysed by cysteine synthase: GUITHDRAFT_97915.
* L-Phenylalanine => L-Tyrosine. Tetrahydrobiopterin + L-Phenylalanine + Oxygen <=> Dihydrobiopterin + L-Tyrosine + H2O (R01795, EC 1.14.16.1). Catalysed by phenylalanine-4-hydroxylase: GUITHDRAFT_157502.
* L-Leucine <=> 4-Methyl-2-oxopentanoate. L-Leucine + 2-Oxoglutarate <=> 4-Methyl-2-oxopentanoate + L-Glutamate (R01090, EC 2.6.1.42). Catalysed by branched-chain amino acid aminotransferase: GUITHDRAFT_159741, GUITHDRAFT_86282.

## Modules complete in this genome
* Cysteine biosynthesis, serine => cysteine (M00021)
* Shikimate pathway, phosphoenolpyruvate + erythrose-4P => chorismate (M00022)
* Glycolysis, core module involving three-carbon compounds (M00002)
* PRPP biosynthesis, ribose-5P => PRPP (M00005)
* Pentose phosphate pathway, non-oxidative phase, fructose-6P => ribose-5P (M00007)
* Proline biosynthesis, glutamate => proline (M00015)
